blankName (saracardoso/Metabolic_Models): Cholesterol biosynthesis 2
Organism: Homo sapiens
4 reactions and 3 genes.

1. MAR01533, EC 1.3.1.72
   5alpha-cholesta-7,24-dien-3beta-ol + H+ + NADPH => lathosterol + NADP+  (cytosol)
   Genes: DHCR24
   Evidence: PMID 7946524
   KEGG R05703; MetaNetX MNXR109773, MNXR96690

2. MAR01557, EC 1.14.21.6
   H+ + lathosterol + NADH + O2 => 2 H2O + NAD+ + provitamin D3  (cytosol)
   Genes: SC5D
   Evidence: PMID 11731337, 7946524
   KEGG R07215; MetaNetX MNXR101245, MNXR110903

3. MAR01565, EC 1.3.1.21
   H+ + NADPH + provitamin D3 => cholesterol + NADP+  (cytosol)
   Genes: DHCR7
   Evidence: PMID 15670717, 7946524, 9465114
   KEGG R01456; MetaNetX MNXR107004, MNXR97384

4. MAR01558, EC 1.14.21.6
   H+ + lathosterol + NADPH + O2 => 2 H2O + NADP+ + provitamin D3  (cytosol)
   Genes: SC5D
   Evidence: PMID 11731337, 7946524
   KEGG R07215; MetaNetX MNXR101245, MNXR110903

Genes: DHCR24, SC5D, DHCR7